Pathway: Naphthalene degradation - Streptococcus pyogenes MGAS6180 (serotype M28)
KEGG pathway spb00626
Organism: Streptococcus pyogenes MGAS6180 (serotype M28) (Prokaryotes > Bacteria > Bacilli > Streptococcus)
Derived from the reference map by orthology, which does not show that the pathway is active here.
Class: Metabolism > Xenobiotics biodegradation and metabolism

## Reactions
1-Hydroxymethylnaphthalene => 1-Naphthaldehyde. 1-Hydroxymethylnaphthalene + NAD+ <=> 1-Naphthaldehyde + NADH + H+ (R06917, EC 1.1.1.1). Catalysed by acetaldehyde dehydrogenase / alcohol dehydrogenase: M28_Spy0039; alcohol dehydrogenase, propanol-preferring: adhA (M28_Spy0040).
(2-Naphthyl)methanol => 2-Naphthaldehyde. (2-Naphthyl)methanol + NAD+ <=> 2-Naphthaldehyde + NADH + H+ (R06927, EC 1.1.1.1). Catalysed by acetaldehyde dehydrogenase / alcohol dehydrogenase: M28_Spy0039; alcohol dehydrogenase, propanol-preferring: adhA.
